Glycerophospholipid metabolism in an organism or community that the file does not name
Subsystem of iNovo (GLBRC/iNovo), a genome-scale metabolic model of an organism or community that the file does not name. It holds 19 reactions and 9 genes.
The model file names no subsystems; reactions are grouped by the subsystem or pathway that their identifiers have in BiGG, VMH, KEGG or MetaCyc, so a group may be only a fragment of its pathway.

- CTP + 1,2-Diacyl-sn-glycerol 3-phosphate; => Diphosphate + CDP-diacylglycerol in the cytosol. CTP:phosphatidate cytidyltransferase, encoded by Saro_1374.
- CDP-diacylglycerol + sn-Glycerol 3-phosphate => CMP + Phosphatidylglycerophosphate in the cytosol. CDP-diacylglycerol:sn-glycerol-3-phosphate 3-phosphatidyltransferase, encoded by Saro_1335.
- Phosphatidylglycerophosphate + water => Phosphatidylglycerol + Orthophosphate in the cytosol. Phosphatidylglycerophosphate phosphohydrolase, encoded by unknown gene.
- Phosphatidylglycerol + water => 1,2-Diacyl-sn-glycerol + sn-Glycerol 3-phosphate in the cytosol. Phosphatidylglycerol cholinephosphohydrolase, encoded by Saro_1552.
- sn-Glycerol 3-phosphate + NAD+ <=> Glycerone phosphate + NADH + H+ in the cytosol. sn-Glycerol-3-phosphate:NAD+ 2-oxidoreductase, encoded by Saro_2784 or Saro_0085 or Saro_2442.
- Phosphatidylcholine + water + H+ <=> 1,2-Diacyl-sn-glycerol + Choline phosphate in the cytosol. Phosphatidylcholine cholinephosphohydrolase, encoded by Saro_1552.
- CTP + Choline phosphate => Diphosphate + CDP-choline in the cytosol. CTP choline-phosphate cytidylyltransferase, encoded by unknown gene.
- CDP-choline + 1,2-Diacyl-sn-glycerol => CMP + Phosphatidylcholine in the cytosol. CDP-choline 1,2-diacyl-sn-glycerol cholinephosphotransferase, encoded by unknown gene.
- Phosphatidylglycerol + CDP-diacylglycerol => Cardiolipin + CMP in the cytosol. CDP-diacylglycerol:phosphatidylglycerol 3-phosphatidyltransferase, encoded by Saro_1335 or Saro_3068.
- Phosphatidylserine => Phosphatidylethanolamine + Carbon dioxide in the cytosol. Phosphatidyl-L-serine carboxy-lyase, encoded by Saro_1366.
- Phosphatidylethanolamine + water => 1-Acyl-sn-glycero-3-phosphoethanolamine + Generic fatty acid in the cytosol. phosphatidylethanolamine 2-acylhydrolase, encoded by unknown gene.
- 1-Acyl-sn-glycero-3-phosphoethanolamine + water => sn-Glycero-3-phosphoethanolamine + Generic fatty acid in the cytosol. 1-Acyl-sn-glycero-3-phosphoethanolamine aldehydohydrolase, encoded by IMGdown.
- sn-Glycero-3-phosphoethanolamine + water => ethanolamine + sn-Glycerol 3-phosphate in the cytosol. sn-Glycero-3-phosphoethanolamine glycerophosphohydrolase, encoded by unknown gene.
- ATP + ethanolamine <=> ADP + Ethanolamine phosphate in the cytosol. ATP ethanolamine O-phosphotransferase, encoded by unknown gene.
- S-Adenosyl-L-methionine + Ethanolamine phosphate => S-Adenosyl-L-homocysteine + N-Methylethanolamine phosphate in the cytosol. S-Adenosyl-L-methionine ethanolamine-phosphate N-methyltransferase, encoded by unknown gene.
- S-Adenosyl-L-methionine + N-Methylethanolamine phosphate => S-Adenosyl-L-homocysteine + Phosphodimethylethanolamine in the cytosol. S-Adenosyl-L-methionine methylethanolamine phosphate N-methyltransferase, encoded by unknown gene.
- S-Adenosyl-L-methionine + Phosphodimethylethanolamine => S-Adenosyl-L-homocysteine + Choline phosphate in the cytosol. S-Adenosyl-L-methionine phosphodimethylethanolamine N-methyltransferase, encoded by unknown gene.
- Phosphatidylethanolamine + water => 1,2-Diacyl-sn-glycerol + Ethanolamine phosphate in the cytosol. Phosphatidylethanolamine ethanolaminephosphohydrolase, encoded by Saro_1552.
- Phosphatidylethanolamine + water => 2-Acyl-sn-glycero-3-phosphoethanolamine + Generic fatty acid in the cytosol. phosphatidylethanolamine 1-acylhydrolase, encoded by unknown gene.